One subsystem of Path2Models BMID000000140426, a genome-scale metabolic model of Bartonella quintana (strain Toulouse): 1 reaction and 2 genes.
The model assigns no subsystems; reactions are grouped by the KEGG pathway of their KEGG reaction, so a group may be only a fragment of its pathway. Arrows are two-way because the pipeline did not curate directions.

1. L-glutamate:NAD+ oxidoreductase (deaminating), EC 1.4.1.2, 1.4.1.3, 1.4.1.4
   H2O + NAD(+) + L-glutamate <=> H(+) + NADH(2-) + NH4(+) + 2-oxoglutarate  (intracellular)
   Genes: BQ12960 or BQ09260
   KEGG R00243

Genes: BQ12960, BQ09260

Subsystem: Taurine and hypotaurine metabolism